bin12.mdl (vicru93/Community-scale-metabolic-modelling-in-AD): Nicotinate and nicotinamide metabolism
Organism: an organism or community that the file does not name
14 reactions and 25 genes.
The model file names no subsystems; reactions are grouped by the subsystem or pathway that their identifiers have in BiGG, VMH, KEGG or MetaCyc, so a group may be only a fragment of its pathway.

1. Nicotinate-nucleotide:pyrophosphate phosphoribosyltransferase (carboxylating) (rxn02402_c0), EC 2.4.2.19
   H+ + PRPP + Quinolinate → CO2 + PPi + Nicotinate ribonucleotide  (cytosol)
   Genes: bin12.fa_assembly.RAST.CDS.1488 and bin12.fa_assembly.RAST.CDS.1488_mRNA

2. Nicotinate D-ribonucleotide phosphohydrolase (rxn02400_c0), EC 3.1.3.5
   H2O + Nicotinate ribonucleotide → Phosphate + Nicotinate D-ribonucleoside  (cytosol)
   Genes: (bin12.fa_assembly.RAST.CDS.170 and bin12.fa_assembly.RAST.CDS.170_mRNA) or (bin12.fa_assembly.RAST.CDS.1686 and bin12.fa_assembly.RAST.CDS.1686_mRNA) or (bin12.fa_assembly.RAST.CDS.193_mRNA and bin12.fa_assembly.RAST.CDS.193)

3. Nicotinate D-ribonucleoside:orthophosphate ribosyltransferase (rxn01647_c0), EC 2.4.2.1
   Phosphate + Nicotinate D-ribonucleoside ⇌ H+ + Niacin + Ribose 1-phosphate  (cytosol)
   Genes: bin12.fa_assembly.RAST.CDS.2155 and bin12.fa_assembly.RAST.CDS.1735_mRNA and bin12.fa_assembly.RAST.CDS.2155_mRNA and bin12.fa_assembly.RAST.CDS.728_mRNA and bin12.fa_assembly.RAST.CDS.1735 and bin12.fa_assembly.RAST.CDS.728

4. Nicotinate D-ribonucleotide:diphosphate phosphoribosyltransferase (rxn01265_c0), EC 2.4.2.11
   PRPP + Niacin → PPi + Nicotinate ribonucleotide  (cytosol)

5. Nicotinamide-D-ribonucleotide amidohydrolase (rxn01669_c0), EC 3.5.1.42
   H2O + Nicotinamide ribonucleotide ⇌ NH3 + Nicotinate ribonucleotide  (cytosol)
   Genes: bin12.fa_assembly.RAST.CDS.2755

6. ATP:nicotinamide-nucleotide adenylyltransferase (rxn02155_c0), EC 2.7.7.1, 2.7.7.18
   ATP + Nicotinate ribonucleotide ⇌ PPi + Deamido-NAD  (cytosol)
   Genes: bin12.fa_assembly.RAST.CDS.1173_mRNA and bin12.fa_assembly.RAST.CDS.1173

7. Deamido-NAD+:L-glutamine amido-ligase (AMP-forming) (rxn00190_c0), EC 6.3.5.1
   H2O + ATP + L-Glutamine + Deamido-NAD → NAD + PPi + AMP + L-Glutamate + 2 H+  (cytosol)
   Genes: bin12.fa_assembly.RAST.CDS.1933 and bin12.fa_assembly.RAST.CDS.1932

8. deamido-NAD+:ammonia ligase (AMP-forming) (rxn00138_c0), EC 6.3.1.5, 6.3.5.1
   ATP + NH3 + Deamido-NAD → NAD + PPi + AMP + 2 H+  (cytosol)
   Genes: bin12.fa_assembly.RAST.CDS.1933 and bin12.fa_assembly.RAST.CDS.1932

9. N-Ribosylnicotinamide:orthophosphate ribosyltransferase (rxn01646_c0), EC 2.4.2.1
   Phosphate + N-Ribosylnicotinamide ⇌ H+ + Nicotinamide + Ribose 1-phosphate  (cytosol)
   Genes: bin12.fa_assembly.RAST.CDS.2155 and bin12.fa_assembly.RAST.CDS.1735_mRNA and bin12.fa_assembly.RAST.CDS.2155_mRNA and bin12.fa_assembly.RAST.CDS.728_mRNA and bin12.fa_assembly.RAST.CDS.1735 and bin12.fa_assembly.RAST.CDS.728

10. ATP:NAD+ 2'-phosphotransferase (rxn00077_c0), EC 2.7.1.23
   ATP + NAD ⇌ NADP + ADP + H+  (cytosol)
   Genes: bin12.fa_assembly.RAST.CDS.116_mRNA and bin12.fa_assembly.RAST.CDS.116

11. L-aspartate:oxygen oxidoreductase (rxn00338_c0), EC 1.4.3.16
   O2 + L-Aspartate → H2O2 + H+ + Iminoaspartate  (cytosol)
   Genes: bin12.fa_assembly.RAST.CDS.434 and bin12.fa_assembly.RAST.CDS.434_mRNA

12. Nicotinamide ribonucleotide phosphohydrolase (rxn01670_c0), EC 3.1.3.5
   H2O + Nicotinamide ribonucleotide → Phosphate + N-Ribosylnicotinamide  (cytosol)
   Genes: (bin12.fa_assembly.RAST.CDS.170 and bin12.fa_assembly.RAST.CDS.170_mRNA) or (bin12.fa_assembly.RAST.CDS.1686 and bin12.fa_assembly.RAST.CDS.1686_mRNA)

13. ATP:N-ribosylnicotinamide 5'-phosphotransferase (rxn01671_c0), EC 2.7.1.22
   ATP + N-Ribosylnicotinamide → ADP + H+ + Nicotinamide ribonucleotide  (cytosol)
   Genes: bin12.fa_assembly.RAST.CDS.1366_mRNA and bin12.fa_assembly.RAST.CDS.1366

14. ATP:nicotinamide-nucleotide adenylyltransferase (rxn00105_c0), EC 2.7.7.1, 2.7.7.18
   ATP + Nicotinamide ribonucleotide → NAD + PPi  (cytosol)
   Genes: bin12.fa_assembly.RAST.CDS.1173_mRNA and bin12.fa_assembly.RAST.CDS.1173